Lipopolysaccharide biosynthesis in Thermovirga lienii DSM 17291
Subsystem of KBase model GCF_000233775.1, a genome-scale metabolic model of Thermovirga lienii DSM 17291. It holds 12 reactions and 13 genes.
The model file names no subsystems; reactions are grouped by the subsystem or pathway that their identifiers have in BiGG, VMH, KEGG or MetaCyc, so a group may be only a fragment of its pathway.

reaction | equation | compartment | EC | gene rule | PMID
rxn02331_c0: phosphoenolpyruvate:D-arabinose-5-phosphate C-(1-carboxyvinyl)transferase (phosphate-hydrolysing, 2-carboxy-2-oxoethyl-forming) | H2O + Phosphoenolpyruvate + D-Arabinose5-phosphate → Phosphate + 3-Deoxy-D-manno-octulosonate8-phosphate | cytosol | 2.5.1.55, 4.1.2.16 | TLIE_RS02875 | -
rxn02404_c0: 3-Deoxy-D-manno-octulosonate-8-phosphate 8-phosphohydrolase | H2O + 3-Deoxy-D-manno-octulosonate8-phosphate → Phosphate + KDO | cytosol | 3.1.3.45 | TLIE_RS02835 | -
rxn02405_c0: CTP:3-deoxy-D-manno-octulosonate cytidylyltransferase | CTP + KDO → PPi + H+ + CMP-KDO | cytosol | 2.7.7.38 | TLIE_RS02870 | -
rxn03439_c0: CMP-3-deoxy-D-manno-oct-2-ulosonate:(KDO)-lipid IVA 3-deoxy-D-manno-oct-2-ulosonate transferase | CMP-KDO + KDO-lipid IV(A) ⇌ CMP + H+ + kdo2-lipid iva | cytosol | 2.4.99.13 | TLIE_RS02885 | -
rxn06865_c0: Endotoxin Synthesis (lauroyl transferase) | kdo2-lipid iva + Dodecanoyl-ACP → Lauroyl-KDO2-lipid IV(A) + ACP | cytosol | 2.3.1.-, 2.3.1.241 | TLIE_RS04155 and TLIE_RS02050 | -
rxn03182_c0: CMP-3-deoxy-D-manno-oct-2-ulosonate:lipid IVA 3-deoxy-D-manno-oct-2-ulosonate transferase | CMP-KDO + Lipid IV(A) ⇌ CMP + H+ + KDO-lipid IV(A) | cytosol | 2.4.99.12 | TLIE_RS02885 | -
rxn03919_c0: D-glycero-beta-D-manno-heptose 1,7-bisphosphate 7-phosphohydrolase | H2O + D-Glycero-D-manno-heptose1-7-bisphosphate → Phosphate + D-Glycero-D-manno-heptose1-phosphate | cytosol | 3.1.3.82 | TLIE_RS06405 | -
rxn06729_c0: (R)-3-Hydroxytetradecanoly-[acyl-carrier-protein]:UDP-N-acetyl-glucosamine 3-O-(3-hydroxytetradecanoyl)transferase | UDP-N-acetylglucosamine + H+ + HMA → UDP-3-O-(beta-hydroxymyristoyl)-N-acetylglucosamine + ACP | cytosol | 2.3.1.129 | TLIE_RS02830 | -
rxn03146_c0: UDP-3-O-[(3R)-3-hydroxymyristoyl]-N-acetylglucosamine amidohydrolase | H2O + UDP-3-O-(beta-hydroxymyristoyl)-N-acetylglucosamine ⇌ Acetate + UDP-3-O-(beta-hydroxymyristoyl)-D-glucosamine | cytosol | 3.5.1.108 | TLIE_RS02820 | -
rxn06723_c0: (3R)-3-hydroxymyristoyl-[acyl-carrier protein]:UDP-3-O-[(3R)-3-hydroxymyristoyl]-alpha-D-glucosamine N-acetyltransferase | UDP-3-O-(beta-hydroxymyristoyl)-D-glucosamine + HMA → UDP-2,3-bis(3-hydroxytetradecanoyl)glucosamine + ACP | cytosol | 2.3.1.191 | TLIE_RS02815 | -
rxn03159_c0: UDP-2,3-bis(3-hydroxytetradecanoyl)glucosamine:2,3-bis-(3-hydroxytetradecanoyl)-alpha-D-glucosaminyl-1-phosphate 2,3-bis(3-hydroxytetradecanoyl)-glucosaminyltransferase | UDP-2,3-bis(3-hydroxytetradecanoyl)glucosamine + Lipid X ⇌ UDP + Lipid A disaccharide | cytosol | 2.4.1.182 | TLIE_RS02850 and TLIE_RS02855 | -
rxn03181_c0: ATP:2,3,2',3'-tetrakis(3-hydroxytetradecanoyl)-D-glucosaminyl-beta-D-1,6-glucosaminyl-alpha-phosphate 4-O'-phosphotransferase | ATP + Lipid A disaccharide ⇌ ADP + H+ + Lipid IV(A) | cytosol | 2.7.1.130 | TLIE_RS02865 | -

Genes: TLIE_RS02865, TLIE_RS02875, TLIE_RS02835, TLIE_RS06405, TLIE_RS02850, TLIE_RS02855, TLIE_RS02815, TLIE_RS02820, TLIE_RS02870, TLIE_RS04155, TLIE_RS02050, TLIE_RS02885, TLIE_RS02830